One subsystem of 2015_03_02_model (marichards/methanococcus), a genome-scale metabolic model of an organism or community that the file does not name: 4 reactions and 2 genes.
The model file names no subsystems; reactions are grouped by the subsystem or pathway that their identifiers have in BiGG, VMH, KEGG or MetaCyc, so a group may be only a fragment of its pathway.

1. dTTP:alpha-D-glucose-1-phosphate thymidylyltransferase, EC 2.7.7.24, 2.7.7.33
   TTP + Glucose-1-phosphate => PPi + dTDPglucose  (cytosol)
   Genes: mmp1076

2. dTDPglucose 4,6-hydro-lyase, EC 4.2.1.46
   dTDPglucose => H2O + dTDP-4-oxo-6-deoxy-D-glucose  (cytosol)
   Genes: mmp1090

3. dTDP-4-dehydro-6-deoxy-D-glucose 3,5-epimerase, EC 5.1.3.13
   dTDP-4-oxo-6-deoxy-D-glucose => dTDP-4-oxo-L-rhamnose  (cytosol)

4. dTDP-6-deoxy-L-mannose:NADP+ 4-oxidoreductase, EC 1.1.1.133
   H + NADPH + dTDP-4-oxo-L-rhamnose => NADP + dTDP-rhamnose  (cytosol)

Genes: mmp1076, mmp1090

Subsystem: Streptomycin biosynthesis